Lactobacillus salivarius strain CCuG45735 (Tjmoutinho/Lactobacillus): Phenylalanine metabolism
Organism: Ligilactobacillus salivarius
4 reactions and 4 genes.
The model file names no subsystems; reactions are grouped by the subsystem or pathway that their identifiers have in BiGG, VMH, KEGG or MetaCyc, so a group may be only a fragment of its pathway.

1. 2-phenylacetamide amidohydrolase (rxn01843_c), EC 3.5.1.4
   H2O + H+ + 2-Phenylacetamide <-> NH3 + PACT  (cytosol)
   Genes: 1624__SBML_DOT?SBML_DOT__peg_._1679

2. acetaldehyde:NAD+ oxidoreductase (CoA-acetylating) (rxn00171_c), EC 1.2.1.10
   NAD + CoA + Acetaldehyde <-> NADH + Acetyl-CoA + H+  (cytosol)
   Genes: 1624__SBML_DOT?SBML_DOT__peg_._1860

3. (S)-3-hydroxyacyl-CoA:NAD+ oxidoreductase (rxn04750_c), EC 1.1.1.157, 1.1.1.35
   NAD + 4 H+ + (3S)-3-Hydroxyadipyl-CoA <-> NADH + 3-Oxoadipyl-CoA  (cytosol)
   Genes: 1624__SBML_DOT?SBML_DOT__peg_._1902 or 1624__SBML_DOT?SBML_DOT__peg_._1902

4. L-Phenylalanine:2-oxoglutarate aminotransferase (rxn00493_c), EC 2.6.1.1, 2.6.1.5, 2.6.1.57
   2-Oxoglutarate + L-Phenylalanine <-> L-Glutamate + Phenylpyruvate  (cytosol)
   Genes: 1624__SBML_DOT?SBML_DOT__peg_._614